One subsystem of AGORA2 Staphylococcus aureus M1109, a genome-scale metabolic model of Staphylococcus aureus M1109, version 2.01: 5 reactions and 7 genes.

1. Acetoacetyl Coenzyme A:Acetate Coa-Transferase, EC 6.2.1.16
   Acetoacetate + ATP + CoA → Acetoacetyl-CoA + AMP + Diphosphate  (cytosol)
   Genes: unknown gene and (WW5_RS13690 or WW5_RS13420 or WW5_RS15325)

2. 2-Oxobutanoate formate lyase, EC 2.3.1.54
   2-Oxobutanoate + CoA → Formate + Propanoyl-CoA  (cytosol)
   Genes: WW5_RS13650

3. Phosphate acetyltransferase, EC 2.3.1.8
   phosphate + Propanoyl-CoA → CoA + Propanoyl phosphate  (cytosol)
   Genes: WW5_RS15390

4. Propionate kinase, EC 2.7.2.1
   ADP + Propanoyl phosphate ⇌ ATP + Propionate  (cytosol)
   Genes: WW5_RS07375

5. Acetate Coenzyme A Ligase (ADP-Forming), EC 6.2.1.13
   ATP + CoA + Propionate → ADP + phosphate + Propanoyl-CoA  (cytosol)
   Genes: WW5_RS07485 and unknown gene

Genes: WW5_RS13690, WW5_RS13420, WW5_RS15325, WW5_RS07485, WW5_RS13650, WW5_RS07375, WW5_RS15390

Subsystem: Propanoate metabolism